One subsystem of 722438.5 (emmamglass/Bacterial_Pathogens_GENRE_Database), a genome-scale metabolic model of Mycoplasmoides pneumoniae FH: 4 reactions and 2 genes.
The model file names no subsystems; reactions are grouped by the subsystem or pathway that their identifiers have in BiGG, VMH, KEGG or MetaCyc, so a group may be only a fragment of its pathway.
Gene identifiers with a prefix, such as mpn:MPN572, appear to be sequence matches in KEGG and can belong to other species.

1. Cytosol Aminopeptidase, EC 3.4.11.1, 3.4.11.2, 3.4.11.23
   R-S-Cysteinylglycine + H2O <-> R-S-Alanine + Glycine  (cytosol)
   Genes: mpn:MPN572

2. L-cysteinylglycine dipeptidase, EC 3.4.11.1, 3.4.11.2, 3.4.11.23
   Cys-Gly + H2O <-> L-Cysteine + Glycine  (cytosol)
   Genes: mpn:MPN572

3. Glutathione Reductase (Nadph), EC 1.6.4.2, 1.8.1.7
   Oxidized glutathione + NADPH + H+ <-> NADP + 2 GSH  (cytosol)
   Genes: cat:CA2559_02575

4. Glutathione Hydrolase, EC 2.3.2.2, 3.4.19.13
   H2O + GSH <-> L-Glutamate + Cys-Gly  (cytosol)

Genes: mpn:MPN572, cat:CA2559_02575

Subsystem: Glutathione metabolism